Cardiolipin Biosynthesis CL(12:0/i-14:0/i-19:0/a-21:0) (SMP0268231)

Organism: Mus musculus
Category: Metabolite Pathway / Metabolic

Summary
Cardiolipin (CL) is an important component of the inner mitochondrial membrane where it constitutes about 20% of the total lipid composition. It is essential for the optimal function of numerous enzymes that are involved in mitochondrial energy metabolism (Wikipedia). Cardiolipin biosynthesis occurs mainly in the mitochondria, but there also exists an alternative synthesis route for CDP-diacylglycerol that takes place in the endoplasmic reticulum. This second route may supplement this pathway. All membrane-localized enzymes are coloured dark green in the image. First, dihydroxyacetone phosphate (or glycerone phosphate) from glycolysis is used by the cytosolic enzyme glycerol-3-phosphate dehydrogenase [NAD(+)] to synthesize sn-glycerol 3-phosphate. Second, the mitochondrial outer membrane enzyme glycerol-3-phosphate acyltransferase esterifies an acyl-group to the sn-1 position of sn-glycerol 3-phosphate to form 1-acyl-sn-glycerol 3-phosphate (lysophosphatidic acid or LPA). Third, the enzyme 1-acyl-sn-glycerol-3-phosphate acyltransferase converts LPA into phosphatidic acid (PA or 1,2-diacyl-sn-glycerol 3-phosphate) by esterifying an acyl-group to the sn-2 position of the glycerol backbone. PA is then transferred to the inner mitochondrial membrane to continue cardiolipin synthesis. Fourth, magnesium-dependent phosphatidate cytidylyltransferase catalyzes the conversion of PA into CDP-diacylglycerol. Fifth, CDP-diacylglycerol--glycerol-3-phosphate 3-phosphatidyltransferase synthesizes phosphatidylglycerophosphate (PGP). Sixth, phosphatidylglycerophosphatase and protein-tyrosine phosphatase dephosphorylates PGP to form phosphatidylglycerol (PG). Last, cardiolipin synthase catalyzes the synthesis of cardiolipin by transferring a phosphatidyl group from a second CDP-diacylglycerol to PG. It requires a divalent metal cation cofactor.

References
PMID 3027100, PMID 3755721, PMID 3015943, PMID 1721057, PMID 16682971, PMID 16141072